A KEGG organism pathway
Organism: Klebsiella michiganensis RC10 (Prokaryotes > Bacteria > Enterobacteria > Klebsiella)
Genes are placed on KEGG's reference pathway by orthology. The organism may not use every step.

[Reaction sequence 1]
1) Malonyl-[acyl-carrier protein] => Malonyl-[acp] methyl ester. S-Adenosyl-L-methionine + Malonyl-[acyl-carrier protein] <=> S-Adenosyl-L-homocysteine + Malonyl-[acp] methyl ester (R09543, EC 2.1.1.197). Catalysed by malonyl-CoA O-methyltransferase: VW41_06195.
2) Malonyl-[acp] methyl ester => 3-Ketoglutaryl-[acp] methyl ester. Malonyl-[acp] methyl ester + Malonyl-[acyl-carrier protein] <=> 3-Ketoglutaryl-[acp] methyl ester + CO2 + Acyl-carrier protein (R10115, EC 2.3.1.179, 2.3.1.41). Catalysed by 3-oxoacyl-[acyl-carrier-protein] synthase I: VW41_06865; 3-oxoacyl-[acyl-carrier-protein] synthase II: VW41_08175, VW41_19520.
3) 3-Ketoglutaryl-[acp] methyl ester => 3-Hydroxyglutaryl-[acp] methyl ester. 3-Ketoglutaryl-[acp] methyl ester + NADPH + H+ <=> 3-Hydroxyglutaryl-[acp] methyl ester + NADP+ (R10116, EC 1.1.1.100). Catalysed by 3-oxoacyl-[acyl-carrier protein] reductase: fabG (VW41_08165), VW41_11220.
4) 3-Hydroxyglutaryl-[acp] methyl ester => Enoylglutaryl-[acp] methyl ester. 3-Hydroxyglutaryl-[acp] methyl ester <=> Enoylglutaryl-[acp] methyl ester + H2O (R10117, EC 4.2.1.59). Catalysed by 3-hydroxyacyl-[acyl-carrier-protein] dehydratase: VW41_03870.
5) Enoylglutaryl-[acp] methyl ester => Glutaryl-[acp] methyl ester. Enoylglutaryl-[acp] methyl ester + NADPH + H+ <=> Glutaryl-[acp] methyl ester + NADP+ (R10118, EC 1.3.1.10). Catalysed by enoyl-[acyl-carrier protein] reductase I: VW41_12075.
6) Glutaryl-[acp] methyl ester => 3-Ketopimeloyl-[acp] methyl ester. Glutaryl-[acp] methyl ester + Malonyl-[acyl-carrier protein] <=> 3-Ketopimeloyl-[acp] methyl ester + CO2 + Acyl-carrier protein (R10119, EC 2.3.1.179, 2.3.1.41). Catalysed by 3-oxoacyl-[acyl-carrier-protein] synthase I: VW41_06865; 3-oxoacyl-[acyl-carrier-protein] synthase II: VW41_08175, VW41_19520.
7) 3-Ketopimeloyl-[acp] methyl ester => 3-Hydroxypimeloyl-[acp] methyl ester. 3-Ketopimeloyl-[acp] methyl ester + NADPH + H+ <=> 3-Hydroxypimeloyl-[acp] methyl ester + NADP+ (R10120, EC 1.1.1.100). Catalysed by 3-oxoacyl-[acyl-carrier protein] reductase: fabG, VW41_11220.
8) 3-Hydroxypimeloyl-[acp] methyl ester => Enoylpimeloyl-[acp] methyl ester. 3-Hydroxypimeloyl-[acp] methyl ester <=> Enoylpimeloyl-[acp] methyl ester + H2O (R10121, EC 4.2.1.59). Catalysed by 3-hydroxyacyl-[acyl-carrier-protein] dehydratase: VW41_03870.
9) Enoylpimeloyl-[acp] methyl ester => Pimeloyl-[acyl-carrier protein] methyl ester. Enoylpimeloyl-[acp] methyl ester + NADPH + H+ <=> Pimeloyl-[acyl-carrier protein] methyl ester + NADP+ (R10122, EC 1.3.1.10). Catalysed by enoyl-[acyl-carrier protein] reductase I: VW41_12075.
10) Pimeloyl-[acyl-carrier protein] methyl ester => Pimeloyl-[acyl-carrier protein]. Pimeloyl-[acyl-carrier protein] methyl ester + H2O <=> Pimeloyl-[acyl-carrier protein] + Methanol (R09725, EC 3.1.1.85). Catalysed by pimeloyl-[acyl-carrier protein] methyl ester esterase: VW41_22110.

[Reaction sequence 2]
1) Pimeloyl-[acyl-carrier protein] => 8-Amino-7-oxononanoate. Pimeloyl-[acyl-carrier protein] + L-Alanine <=> 8-Amino-7-oxononanoate + Acyl-carrier protein + CO2 (R10124, EC 2.3.1.47). Catalysed by 8-amino-7-oxononanoate synthase: VW41_06190.
2) New starting compound: Pimeloyl-CoA => 8-Amino-7-oxononanoate. Pimeloyl-CoA + L-Alanine <=> 8-Amino-7-oxononanoate + CoA + CO2 (R03210, EC 2.3.1.47). Catalysed by 8-amino-7-oxononanoate synthase: VW41_06190.
3) 8-Amino-7-oxononanoate => 7,8-Diaminononanoate. S-Adenosyl-L-methionine + 8-Amino-7-oxononanoate <=> S-Adenosyl-4-methylthio-2-oxobutanoate + 7,8-Diaminononanoate (R03231, EC 2.6.1.62). Catalysed by adenosylmethionine---8-amino-7-oxononanoate aminotransferase: VW41_06180.
4) 7,8-Diaminononanoate => Dethiobiotin. ATP + 7,8-Diaminononanoate + CO2 <=> ADP + Orthophosphate + Dethiobiotin (R03182, EC 6.3.3.3). Catalysed by dethiobiotin synthetase: VW41_10150, bioD (VW41_06200).
5) Dethiobiotin => Biotin. Dethiobiotin + Sulfur donor + 2 S-Adenosyl-L-methionine + 2 e- + 2 H+ <=> Biotin + 2 L-Methionine + 2 5'-Deoxyadenosine (R01078, EC 2.8.1.6). Catalysed by biotin synthase: VW41_06185.

[Further reactions]
  8-Amino-7-(carboxyamino)nonanoate => Dethiobiotin. 8-Amino-7-(carboxyamino)nonanoate + ATP <=> Dethiobiotin + ADP + Orthophosphate (R12934, EC 6.3.3.3). Catalysed by dethiobiotin synthetase: VW41_10150, bioD.
  Biotin => Biotinyl-5'-AMP. ATP + Biotin <=> Diphosphate + Biotinyl-5'-AMP (R01074, EC 6.3.4.15). Catalysed by BirA family transcriptional regulator, biotin operon repressor / biotin---[acetyl-CoA-carboxylase] ligase: VW41_18255.
  Biotinyl-5'-AMP => Holo-[carboxylase]. Biotinyl-5'-AMP + Apo-[carboxylase] <=> AMP + Holo-[carboxylase] (R05145, EC 6.3.4.15). Catalysed by BirA family transcriptional regulator, biotin operon repressor / biotin---[acetyl-CoA-carboxylase] ligase: VW41_18255.
  Biotin sulfoxide => Biotin. Biotin sulfoxide + NADPH + H+ <=> Biotin + NADP+ + H2O (R10127, EC 1.-.-.-). Catalysed by biotin/methionine sulfoxide reductase: VW41_23115, VW41_07550.

Name of this pathway: Biotin metabolism - Klebsiella michiganensis RC10
KEGG pathway kmi00780
Class: Metabolism > Metabolism of cofactors and vitamins

[Modules complete in this genome]
  Biotin biosynthesis, pimeloyl-ACP/CoA => biotin (M00123)
  Pimeloyl-ACP biosynthesis, BioC-BioH pathway, malonyl-ACP => pimeloyl-ACP (M00572)
